Ascorbate and aldarate metabolism in Streptococcus agalactiae ILRI005
Subsystem of AGORA2 Streptococcus agalactiae ILRI005, a genome-scale metabolic model of Streptococcus agalactiae ILRI005, version 2.01. It holds 3 reactions and 5 genes.

1. L-ascorbate 6-phosphate lactonase (ASCBPL), EC 3.1.1.-
   L-ascorbate-6-phosphate + H2O => 3-keto-L-gulonate-6-phosphate + H+  (cytosol)
   Genes: MSA_RS09365
   MetaNetX MNXR68413

2. galactarate dehydratase (GALCTD), EC 4.2.1.42
   D-Galactarate => 5-Dehydro-4-deoxy-D-glucarate + H2O  (cytosol)
   Genes: WP_000134278.1 or MSA_RS07480 or MSA_RS06450
   MetaNetX MNXR2498

3. L-Gulono-1,4-lactone lactonohydrolase (LGCN14LACH)
   L-gulono-1,4-lactone + H2O <=> L-gulonate + H+  (cytosol)
   Genes: WP_016480144.1